2676753.3 (emmamglass/bacterialvaginosis_interactions): Glycerolipid metabolism
Organism: Bifidobacteriaceae bacterium NR043
5 reactions and 7 genes.
The model file names no subsystems; reactions are grouped by the subsystem or pathway that their identifiers have in BiGG, VMH, KEGG or MetaCyc, so a group may be only a fragment of its pathway.
Identifiers like ccn:H924_12100 are KEGG genes, often of other species, which seem to stand in for this genome's matching genes.

- Triglyceride + CoA <-> 1,2-Diacyl-sn-glycerol + Acyl-CoA in the cytosol. Acyl-Coa:1,2-Diacyl-Sn-Glycerol O-Acyltransferase (EC 2.3.1.20), encoded by ccn:H924_12100.
- ATP + 1,2-Diacyl-sn-glycerol <-> ADP + H+ + 1,2-diacyl-sn-glycerol 3-phosphate in the cytosol. ATP:1,2-diacylglycerol 3-phosphotransferase (EC 2.7.1.107), encoded by bado:BBMN23_0398 or apr:Apre_0330.
- UDP-glucose + 1,2-Diacyl-sn-glycerol <-> Glcbeta1->3acyl2Gro + UDP in the cytosol. UDPglucose:1,2-diacylglycerol 3-D-glucosyltransferase (EC 2.4.1.157, 2.4.1.336), encoded by gva:HMPREF0424_1138.
- Diglucosyl-diacylglycerol + Phosphatidylglycerol <-> Glycerophosphoglycoglycerolipid + 1,2-Diacyl-sn-glycerol in the cytosol. Phosphatidylglycerol:Membrane-Derived-Oligosaccharide-D-Glucose Glycerophosphotransferase (EC 2.7.8.20), encoded by ctc:CTC_01943.
- Glycerol-3-phosphate + H2O -> Glycerol + Phosphate in the cytosol. Sn-Glycerol-3-Phosphate Phosphohydrolase (EC 3.1.3.21), encoded by gva:HMPREF0424_0678 or gom:D7316_01316.